AGORA2 Paeniclostridium sordellii 8483: Histidine metabolism
Organism: Paeniclostridium sordellii 8483
4 reactions and 4 genes.
Reactions are grouped by the subsystem they have in other AGORA2 strains.

1. Histidase (HISD), EC 4.3.1.3
   L-histidine → Ammonium + Urocanate  (cytoplasm)
   Genes: Paeniclostridium_sordellii_8483__.RAST.CDS.948

2. Urocanase (URCN), EC 4.2.1.49
   Water + Urocanate → 4-Imidazolone-5-propanoate  (cytoplasm)
   Genes: Paeniclostridium_sordellii_8483__.RAST.CDS.949

3. Imidazolonepropionase (IZPN), EC 3.5.2.7
   4-Imidazolone-5-propanoate + Water → N-Formimidoyl-L-glutamate + proton  (cytoplasm)
   Genes: Paeniclostridium_sordellii_8483__.RAST.CDS.951

4. Imidazole Acetaldeyde Dehydrogenase (IMACTD), EC 1.2.1.3
   Water + imidazole-4-acetaldehyde + Nicotinamide adenine dinucleotide → 2 proton + imidazol-4-ylacetate + Nicotinamide adenine dinucleotide - reduced  (cytoplasm)
   Genes: Paeniclostridium_sordellii_8483__.RAST.CDS.1472

Genes: Paeniclostridium_sordellii_8483__.RAST.CDS.948, Paeniclostridium_sordellii_8483__.RAST.CDS.1472, Paeniclostridium_sordellii_8483__.RAST.CDS.951, Paeniclostridium_sordellii_8483__.RAST.CDS.949